Leaf67 (apachecolab/GEM-Generation-Pipeline): Exchange/demand reaction
Organism: an organism or community that the file does not name
260 reactions.

Boundary reactions, extracellular space, both ways: (R)-Propane-1,2-diol; (S)-Propane-1,2-diol; 2,5-diketo-D-gluconate; N 2 methyl 3 5 dinitrophenyl 4 methyl 3 5 dinitroaniline; 2-Phosphoglycolate; N N bis 3 5 dinitrotolyl amine; 3 Hydroxy 4 acetylthiobutanoic acid; 3-Methylbutanoic acid; 4-Hydroxybenzaldehyde; 4-Hydroxybenzoate; 4-Hydroxyphenylacetate; 4 Oxopentanoate; 5'-deoxyribose; 5-Methylthio-5-deoxy-D-ribulose 1-phosphate; 6 acetylthiohexanoic acid; L-alanine-D-glutamate; L-alanine-L-glutamate; Alpha L Arabinan; 3 Hydroxy 4Z decenic acid; 4-aminobenzoate-glutamate; L Arabinitol; Acetate; Acetaldehyde; N-Acetyl-D-glucosamine; R Acetoin; Adenine; Adenosine; Agmatine; 2-Oxoglutarate; Beta-Alanine; D-Alanine; L alaninylhistidine; L alaninylleucine; L alaninylthreonine; L alaninyltryptophan; N-Acetyl-D-glucosamine(anhydrous)N-Acetylmuramic acid; Ampicillin; L-Arabinose; Arbutin 6-phosphate; Arbutin; L-Arginine; Arsenite; Arsenate; L-Aspartate; Biotin; Butyrate (n-C4:0); Benzoate; Calcium; Cadmium; Cellobiose; Choline; Chsterol c; N,N'-diacetylchitobiose; Trans-Cinnamate; Citrate; Chloride; Chloramphenicol; Carboxymycobactin T (R=8 carbon, final carbon is carboxyl group); CO_2; Carbon monoxide; Cobalt; L-Carnitine; Copper; Hydrogen cyanide; L-Cysteine; Cytidine; 2,3-dihydroxybenzoate; Deoxyadenosine; Decanoate (n-C10:0); Deoxycytidine; Dextrin; Deoxyguanosine; Deoxyinosine; Doxorubicin; Deoxyribose; Deoxyuridine; Enterochelin; Ethanolamine; Ethanol; Formaldehyde; Iron(III) chelated carboxymycobactin T (R=8 carbon, final carbon is carboxyl group); Iron (II); Iron (III); Fe(III)dicitrate; 2-3-dihydroxybenzoylserine trimer-Fe-III; Ferrypyoverdine P putida KT2440 specific; Fe-enterobactin; Folate; Formate; D-Fructose; L-Fucose; Fumarate; Fusidic acid; Sn-Glycero-3-phosphocholine; Glycerophosphoglycerol; Sn-Glycero-3-phospho-1-inositol; Glycerophosphoserine; Beta D-Galactose; D-Galactose; D-Galactarate; D-Galactonate; Galactomannan(n=4 repeat units mannose, alpha-1,4 man); Galactomannan(n=6 repeat units mannose, alpha-1,4 man); Galactitol; D-Galacturonate; D-Glucosamine; D-Glucose; Glucomannan (n=4 repeat units, glc beta-1,4 man); Glucomannan (n=6 repeat units, glc beta-1,4 man); D-Glucuronate; L-Glutamine; L-Glutamate; Beta-1,3/1,4-glucan (Barley, n=4, Glc beta1->3,4 Glc); Beta-1,3/1,4-glucan (Barley, n=6, Glc beta1->3,4 Glc); Glutarate; Glycine betaine; Glycerol 2-phosphate; Glycerol 3-phosphate; Glycolate; L glycinylglutamine; L glycinylglutamate; Glycylglycine; L Glycinylmethionine; Glycylphenylalanine; L glycinylserine; Reduced glutathione; Guanine; Hydrogen; H_2O; Hydrogen sulfide; H+; 3-[(3aS,4S,5R,7aS)-5-hydroxy-7a-methyl-1-oxo-octahydro-1H-indene-4-carboxylate; L histidinylglycine; L histidinylhistidine; L-Homoserine; Hexanoate (n-C6:0); Hypoxanthine; Isobutyrate; Isocitrate; L-Isoleucine; Indole; Myo-Inositol; Inosine; Potassium; Lactose; D Leucine; L-Leucine; Leucylleucine; Laminaribiose; Linoleic acid (all cis C18:2) n-6.
Boundary reactions, extracellular space, both ways: L-Lysine; M-Xylene; D-Malate; L-Malate; Maltose; Maltohexaose; Maltotriose; Maltotetraose; D-Mannose; Mannotetraose; Melibiose; Methanol; 1-O-methyl-Beta-D-glucuronate; Magnesium; Manganese; D-Mannitol 1-phosphate; D-Mannitol; Molybdate; Methanesulfonate; Sodium; Ammonium; Nickel; Nitrite; Nitrate; Nonanoate; Novobiocin; O_2; Octanoate (n-C8:0); Ornithine; Oxalate; P-methyltoluene; Phenylacetaldehyde; Phenylethyl alcohol; Phenethylamine; 10 Phenyldecanoic acid; Protoheme; 9 Phenylnonanoic acid; Phosphate; Pimelate; (R)-Pantothenate; Propionate (n-C3:0); Diphosphate; L-Proline; L-Prolinylglycine; Pentanoate; Putrescine; Petroselaidic acid; Pyoverdine P putida specific; Pyruvate; Quinate; Raffinose; D-Ribose; L-Rhamnose; Salmochelin-S2-Fe-III; Salmochelin-S4; Salmochelin-S4-Fe-III; Salmochelin-SX; D-Sorbitol; Selenate; L-Serine; Siroheme; Shikimate; Selenite; Sulfite; Sulfate; Spermidine; Staphyloferrin A; Sucrose; Taurine; Thiocyanate; Thiamin; L-Threonine; Thymine; Thymidine; 2 4 6 Trinitrotoluene; Toluene; Trehalose; Thiosulfate; Tetracycline; D Tyrosine; Undecaprenyl phosphate; Urate; Uridine; D Valine; L-Valine; Xanthosine; Xylotriose; D-Xylose; Xylan; Xylan 8; Xylobiose; Zinc; L-Histidine; L-Tryptophan; L-Tyrosine; D-Gluconate; Succinate; Coniferol; L-Methionine; Glycine; L-Alanine; L-Asparagine; L-Phenylalanine.
Boundary reactions, cytosol, leaves the system: 2-Octaprenyl-6-hydroxyphenol; P-Cresol; 4-Hydroxy-benzyl alcohol; S-Adenosyl-4-methylthio-2-oxobutanoate; Heme O C49H56FeN4O5; Molybdate; Siroheme.